One subsystem of Path2Models BMID000000141041, a genome-scale metabolic model of Scheffersomyces stipitis (strain ATCC 58785 / CBS 6054 / NBRC 10063 / NRRL Y-11545): 2 reactions and 2 genes.
The model assigns no subsystems; reactions are grouped by the KEGG pathway of their KEGG reaction, so a group may be only a fragment of its pathway. Arrows are two-way because the pipeline did not curate directions.

reaction | equation | compartment | EC | gene rule | PMID
Acetyl-CoA:acetyl-CoA C-acetyltransferase | CoA + acetoacetyl-CoA(4-) ⇌ 2 acetyl-CoA(4-) | intracellular | 2.3.1.16, 2.3.1.9 | ERG10 | -
Catechol:oxygen 1,2-oxidoreductase(decyclizing) | 2 H(+) + cis,cis-muconate ⇌ catechol + dioxygen | intracellular | 1.13.11.1 | HDQ2 | -

Genes: ERG10, HDQ2

Subsystem: Benzoate degradation